376_genome (pavan-kumar-s/community_modelling): BAI-PWY
Organism: an organism or community that the file does not name
4 reactions and 1 gene.

1. 3alpha-Hydroxy-5beta-cholanate:NAD+ oxidoreductase (rxn02890_c0), EC 1.1.1.52
   NAD + Lithocholate ⇌ H+ + NADH + 3-Oxo-5beta-cholanate  (cytosol)
   Genes: NODE_1_1503583_1501955

2. 3,7,12-trioxo-5beta-cholanate dehydrogenase (rxn21854_c0), EC 1.1.1.52
   NAD + Cholate ⇌ H+ + NADH + (5beta,7alpha,12alpha)-7,12-dihydroxy-3-oxocholan-24-oate  (cytosol)
   Genes: NODE_1_1503583_1501955

3. 3alpha-hydroxycholanate dehydrogenase (NAD+) utilizing DCA (rxn45097_c0), EC 1.1.1.52
   NAD + Deoxycholate ⇌ H+ + NADH + (5beta,12alpha)-12-hydroxy-3-oxocholan-24-oate  (cytosol)
   Genes: NODE_1_1503583_1501955

4. 3-alpha hydroxysteroid dehydrogenase, NAD+ dependent (rxn90075_c0), EC 1.1.1.52
   NAD [cytosol] + Cholate [extracellular space] ⇌ H+ [cytosol] + NADH [cytosol] + (5beta,7alpha,12alpha)-7,12-dihydroxy-3-oxocholan-24-oate [extracellular space]
   Genes: NODE_1_1503583_1501955